One subsystem of Lactobacillus reuteri lpuph (Tjmoutinho/Lactobacillus), a genome-scale metabolic model of Limosilactobacillus reuteri subsp. murium: 6 reactions and 3 genes.
The model file names no subsystems; reactions are grouped by the subsystem or pathway that their identifiers have in BiGG, VMH, KEGG or MetaCyc, so a group may be only a fragment of its pathway.

1. chenodeoxycholoyltaurine amidohydrolase, EC 3.5.1.24, 3.5.1.74
   H2O + Taurochenodeoxycholate ⇌ Taurine + Chenodiol  (cytosol)
   Genes: 863368_._3_._peg_._1393 or 863368_._3_._peg_._465

2. Taurocholate amidohydrolase, EC 3.5.1.24
   H2O + Taurocholate ⇌ Taurine + Cholate  (cytosol)
   Genes: 863368_._3_._peg_._1393 or 863368_._3_._peg_._465

3. Glycocholate amidohydrolase, EC 3.5.1.24
   H2O + Glycocholate ⇌ Glycine + Cholate  (cytosol)
   Genes: 863368_._3_._peg_._1393 or 863368_._3_._peg_._465

4. Glycochenodeoxycholate amidohydrolase, EC 3.5.1.24
   H2O + Glycochenodeoxycholate ⇌ Glycine + Chenodiol  (cytosol)
   Genes: 863368_._3_._peg_._1393 or 863368_._3_._peg_._465

5. 3alpha,7alpha,12alpha,24-tetrahydroxy-5beta-cholestanoyl-CoA:NAD+ oxidoreductase, EC 1.1.1.35
   NAD + 3alpha,7alpha,12alpha,24-Tetrahydroxy-5beta-cholestanoyl-CoA ⇌ NADH + H+ + 3alpha,7alpha,12alpha-Trihydroxy-5beta-24-oxocholestanoyl-CoA  (cytosol)
   Genes: 863368_._3_._peg_._599

6. 3alpha,7alpha,24-trihydroxy-5beta-cholestanoyl-CoA:NAD+ oxidoreductase, EC 1.1.1.35
   NAD + 3alpha,7alpha,24-Trihydroxy-5beta-cholestanoyl-CoA ⇌ NADH + H+ + 3alpha,7alpha-Dihydroxy-5beta-24-oxocholestanoyl-CoA  (cytosol)
   Genes: 863368_._3_._peg_._599

Subsystem: Primary bile acid biosynthesis